leucine synthesis, valine synthesis in Arabidopsis thaliana
Subsystem of Arnold2014_fum2_Cntl_Loopless_Rmin (HAHerrmann/FluxSamplingCol0Fum2), a genome-scale metabolic model of Arabidopsis thaliana. It holds 4 reactions and 4 genes.

1. AL synthase (ALS3_h), EC 2.2.1.6
   2-(alpha-Hydroxyethyl)thiamine diphosphate + Pyruvate → ThPP, Thiamine pyrophosphate + 2-Acetolactate  (chloroplast)
   Genes: 2*(CSR1 [AT3G48560]) Closed in the default model.

2. Ketol-acid reductoisomerase (KARI3_h), EC 1.1.1.86
   2-Acetolactate → 3-Hydroxy-3-methyl-2-oxobutanoic acid  (chloroplast)
   Genes: AT3G58610 Closed in the default model.

3. Ketol-acid reductoisomerase (KARI4_h), EC 1.1.1.86
   3-Hydroxy-3-methyl-2-oxobutanoic acid + NADPH + H+, proton → NADP+ + 2,3-Dihydroxy-3-methylbutanoate  (chloroplast)
   Genes: AT3G58610 Closed in the default model.

4. DH-acid dehydratase (DHADA2_h), EC 4.2.1.9
   2,3-Dihydroxy-3-methylbutanoate → 3-Methyl-2-oxobutanoate + H2O, water  (chloroplast)
   Genes: AT3G23940 Closed in the default model.

Genes: 2*, CSR1, AT3G58610, AT3G23940